One subsystem of 1382926.3 (emmamglass/Bacterial_Pathogens_GENRE_Database), a genome-scale metabolic model of Helicobacter pylori oki828: 15 reactions and 10 genes.
The model file names no subsystems; reactions are grouped by the subsystem or pathway that their identifiers have in BiGG, VMH, KEGG or MetaCyc, so a group may be only a fragment of its pathway.
Gene identifiers with a prefix, such as hpo:HMPREF4655_21105, appear to be sequence matches in KEGG and can belong to other species.

1. Phosphatidylcholine 2-acylhydrolase, EC 3.1.1.4
   H2O + Lecithin ⇌ Fatty acid + H+ + 2-Lysolecithin  (cytosol)
   Genes: hpo:HMPREF4655_21105

2. Phosphatidylcholine 1-acylhydrolase, EC 3.1.1.32
   H2O + Lecithin ⇌ 3-Lysolecithin + H+ + Fatty acid  (cytosol)
   Genes: hpo:HMPREF4655_21105

3. Phosphatidylserine 1-acylhydrolase, EC 3.1.1.32
   H2O + ps_BS ⇌ 2-Acyl-sn-glycero-3-phosphoserine + Carboxylic acid + H+  (cytosol)
   Genes: hpo:HMPREF4655_21105

4. Phosphatidylethanolamine 2-acylhydrolase, EC 3.1.1.4
   Phosphatidylethanolamine + H2O ⇌ L-2-Lysophosphatidylethanolamine + Carboxylic acid + H+  (cytosol)
   Genes: hpo:HMPREF4655_21105

5. Phosphatidylethanolamine 1-acylhydrolase, EC 3.1.1.32
   H2O + Phosphatidylethanolamine ⇌ L-1-Lysophosphatidylethanolamine + Carboxylic acid + H+  (cytosol)
   Genes: hpo:HMPREF4655_21105

6. Phosphatidylcholine phosphatidohydrolase, EC 3.1.4.4
   H2O + Lecithin ⇌ Choline + H+ + 1,2-diacyl-sn-glycerol 3-phosphate  (cytosol)
   Genes: hmr:Hipma_0927

7. CTP:phosphatidate cytidyltransferase, EC 2.7.7.41
   1,2-diacyl-sn-glycerol 3-phosphate + CTP ⇌ CDP-diacylglycerol + PPi  (cytosol)
   Genes: hpyh:HPOKI828_01160

8. CDPdiacylglycerol phosphatidylhydrolase, EC 3.6.1.26
   H2O + CDP-diacylglycerol ⇌ CMP + 2 H+ + 1,2-diacyl-sn-glycerol 3-phosphate  (cytosol)
   Genes: hpyh:HPOKI828_04430

9. Phosphatidylethanolamine phosphatidohydrolase, EC 3.1.4.4
   H2O + Phosphatidylethanolamine ⇌ H+ + Aminoethanol + 1,2-diacyl-sn-glycerol 3-phosphate  (cytosol)
   Genes: hmr:Hipma_0927

10. CDPdiacylglycerol:sn-glycerol-3-phosphate 3-phosphatidyltransferase, EC 2.7.8.5
   Glycerol-3-phosphate + CDP-diacylglycerol ⇌ CMP + H+ + Phosphatidylglycerophosphate  (cytosol)
   Genes: hpye:HPOKI154_02265

11. Phosphatidylglycerophosphate phosphohydrolase, EC 3.1.3.27
   Phosphatidylglycerophosphate + H2O ⇌ Phosphate + Phosphatidylglycerol  (cytosol)
   Genes: hpyd:HPOKI128_03500

12. cardiolipin synthase, EC 2.7.8.-
   2 Phosphatidylglycerol ⇌ Glycerol + Cardiolipin  (cytosol)
   Genes: acit:HPK19_19135

13. Phsophatidyl-L-serine carboxy-lyase, EC 4.1.1.65
   H+ + ps_BS ⇌ CO2 + Phosphatidylethanolamine  (cytosol)
   Genes: lbj:LBJ_1632 or hpyh:HPOKI828_06875

14. 1.1.1.8-RXN, EC 1.1.1.94
   NAD + Glycerol-3-phosphate ⇌ NADH + H+ + Glycerone-phosphate  (cytosol)
   Genes: hpye:HPOKI154_04900

15. Glycerol-3-Phosphate Dehydrogenase (Nad(P)+)-(Nadp), EC 1.1.1.94
   NADP + Glycerol-3-phosphate ⇌ NADPH + H+ + Glycerone-phosphate  (cytosol)
   Genes: hpye:HPOKI154_04900

Genes: hpyh:HPOKI828_01160, acit:HPK19_19135, hpyd:HPOKI128_03500, hpo:HMPREF4655_21105, hpyh:HPOKI828_04430, hmr:Hipma_0927, lbj:LBJ_1632, hpyh:HPOKI828_06875, hpye:HPOKI154_02265, hpye:HPOKI154_04900

Subsystem: Glycerophospholipid metabolism